One subsystem of SRR9274623.asm1 (Gibbons-Lab/2021_microbiome_course_data), a genome-scale metabolic model of an organism or community that the file does not name: 8 reactions and 4 genes.
The model file names no subsystems; reactions are grouped by the subsystem or pathway that their identifiers have in BiGG, VMH, KEGG or MetaCyc, so a group may be only a fragment of its pathway.

- Dihydroxyacetone phosphate + H2O -> Dihydroxyacetone + Phosphate in the cytosol. Alkaline phosphatase, encoded by k141_32_31.
- D-Glucarate [extracellular space] <-> D-Glucarate [cytosol]. Transport by Glut-5 Transporter into Extracellular Space, no gene assigned.
- ATP + (R)-Glycerate -> 3-Phospho-D-glycerate + ADP + H+ in the cytosol. Glycerate kinase, encoded by k141_27_41.
- Sn-Glycero-3-phosphocholine + H2O -> Choline + Glycerol 3-phosphate + H+ in the extracellular space. Glycerophosphodiester phosphodiesterase (Glycerophosphocholine), encoded by k141_30_140.
- Glycerophosphoglycerol + H2O -> Glycerol 3-phosphate + Glycerol + H+ in the extracellular space. Glycerophosphodiester phosphodiesterase (Glycerophosphoethanolamine), encoded by k141_30_140.
- Glycerophosphoserine + H2O -> Glycerol 3-phosphate + H+ + L-Serine in the extracellular space. Glycerophosphodiester phosphodiesterase (Glycerophosphoserine), encoded by k141_30_140.
- Glycerophosphoglycerol [extracellular space] + H2O [cytosol] -> Glycerol 3-phosphate [cytosol] + Glycerol [cytosol] + H+ [cytosol]. Glycerophosphodiester phosphodiesterase (Glycerophosphoglycerol), encoded by k141_30_140.
- H2O + NAD+ <-> AMP + NMN + 2 H+ in the cytosol. NAD diphosphatase, peroxisomal, encoded by k141_33_61.

Subsystem: Lipid Metabolism